Transport, extracellular in an organism or community that the file does not name
Subsystem of NL_bin_6_pep (JianfengLiu1/Biohydrogen_GEMs_iMeta), a genome-scale metabolic model of an organism or community that the file does not name. It holds 11 reactions and 6 genes.
The model file names no subsystems; reactions are grouped by the subsystem or pathway that their identifiers have in BiGG, VMH, KEGG or MetaCyc, so a group may be only a fragment of its pathway.

1. Acetaldehyde reversible transport (ACALDt)
   Acetaldehyde [extracellular space] <-> Acetaldehyde [cytosol]
   Genes: none (spontaneous)

2. CO2 transporter via diffusion (CO2t)
   CO2 [extracellular space] <-> CO2 [cytosol]
   Genes: none (spontaneous)

3. Iron  II  transport (FE2t)
   Fe2+ [extracellular space] -> Fe2+ [cytosol]
   Genes: NL_bin_6_GM000358 or NL_bin_6_GM000507 or NL_bin_6_GM001457

4. Guanine transport (GUAt)
   Guanine [extracellular space] <-> Guanine [cytosol]
   Genes: NL_bin_6_GM000914

5. H2O transport via diffusion (H2Ot)
   H2O [extracellular space] <-> H2O [cytosol]
   Genes: none (spontaneous)

6. Potassium reversible transport  via proton symport (Kt2r)
   H+ [extracellular space] + Potassium [extracellular space] -> H+ [cytosol] + Potassium [cytosol]
   Genes: NL_bin_6_GM001363 or NL_bin_6_GM001364

7. Octadecenoate  n C181  transport in via uniport (OCDCEAt)
   Octadecenoate (n-C18:1) [extracellular space] <-> Octadecenoate (n-C18:1) [cytosol]

8. Putrescine/ornithine antiporter (PTRCORNt7)
   Ornithine [cytosol] + Putrescine [extracellular space] <-> Ornithine [extracellular space] + Putrescine [cytosol]

9. Pyridoxine transport via diffusion (PYDXNtr)
   Pyridoxine [extracellular space] <-> Pyridoxine [cytosol]

10. Thymine reversible transport via facilated diffusion (THYMt)
   Thymine [extracellular space] <-> Thymine [cytosol]
   Genes: NL_bin_6_GM000914

11. Uracil transport via facilated diffusion (URAt)
   Uracil [extracellular space] <-> Uracil [cytosol]
   Genes: NL_bin_6_GM000914